(S)-propane-1,2-diol degradation in an organism or community that the file does not name
Subsystem of GCA_025148125.1 (dienerlab/2026_strain_course), a genome-scale metabolic model of an organism or community that the file does not name. It holds 24 reactions and 10 genes.

1. ATP:acetate phosphotransferase (rxn00225_c0), EC 2.7.2.1
   ATP + Acetate <=> ADP + Acetylphosphate  (cytosol)
   Genes: CP102267_1_1435

2. Ethanol:NAD+ oxidoreductase (rxn00543_c0), EC 1.1.1.1
   NAD + Ethanol <=> H+ + NADH + Acetaldehyde  (cytosol)
   Genes: CP102267_1_157 or CP102267_1_2191 or CP102267_1_3132 or CP102267_1_3533

3. Glycerol:NAD+ oxidoreductase (rxn00763_c0), EC 1.1.1.1
   NAD + Glycerol <=> H+ + NADH + D-Glyceraldehyde  (cytosol)
   Genes: CP102267_1_157 or CP102267_1_2191 or CP102267_1_2617 or CP102267_1_3132 or CP102267_1_3244 or CP102267_1_3533

4. ATP:propanoate phosphotransferase (rxn00985_c0), EC 2.7.2.15, 2.7.2.1
   ATP + Propionate <=> ADP + Propionyl phosphate  (cytosol)
   Genes: CP102267_1_1435

5. propanoyl-CoA:phosphate propanoyltransferase (rxn00670_c0), EC 2.3.1.222
   Phosphate + Propionyl-CoA <=> CoA + Propionyl phosphate  (cytosol)
   Genes: CP102267_1_1052 or CP102267_1_1434

6. ATP:butanoate 1-phosphotransferase (rxn01236_c0), EC 2.7.2.7, 2.7.2.1, 2.7.2.15, 2.7.2.14
   ATP + Butyrate <=> ADP + Butanoylphosphate  (cytosol)

7. Retinol:NAD+ oxidoreductase (rxn01530_c0), EC 1.1.1.1
   NAD + Retinol <=> H+ + NADH + Retinal  (cytosol)
   Genes: CP102267_1_157 or CP102267_1_2191 or CP102267_1_3132 or CP102267_1_3533

8. (R)-Mevalonate:NAD+ oxidoreductase (rxn01608_c0), EC 1.1.1.1
   NADH + Mevaldate => NAD + Mevalonic acid  (cytosol)
   Genes: CP102267_1_157 or CP102267_1_2191 or CP102267_1_3132 or CP102267_1_3533

9. Propane-1,3-diol:NAD+ 1-oxidoreductase (rxn01710_c0), EC 1.1.1.1
   H+ + NADH + Propanal <=> NAD + Optal  (cytosol)
   Genes: CP102267_1_157 or CP102267_1_2191 or CP102267_1_3132 or CP102267_1_3533

10. Phenylethylalcohol:NAD+ oxidoreductase (rxn01902_c0), EC 1.1.1.1
   NAD + 2-phenylethanol <=> H+ + NADH + alpha-Tolualdehyde  (cytosol)
   Genes: CP102267_1_157 or CP102267_1_2191 or CP102267_1_3132 or CP102267_1_3533

11. ATP:branched-chain-fatty-acid 1-phosphotransferase (rxn02812_c0), EC 2.7.2.7, 2.7.2.1, 2.7.2.15, 2.7.2.14
   H+ + ATP + Isobutyrate <=> ADP + 2-Methylpropionyl phosphate  (cytosol)

12. 4-Hydroxyphenylethanol:NAD+ oxidoreductase (rxn02996_c0), EC 1.1.1.1
   NAD + Tyrosol <=> H+ + NADH + 4-Hydroxyphenylacetaldehyde  (cytosol)
   Genes: CP102267_1_157 or CP102267_1_2191 or CP102267_1_3132 or CP102267_1_3533

13. rxn03282 (rxn03282_c0), EC 1.1.1.1
   NAD + 5beta-Cholestane-3alpha,7alpha,26-triol <=> H+ + NADH + 3alpha,7alpha-Dihydroxy-5beta-cholestan-26-al  (cytosol)
   Genes: CP102267_1_157 or CP102267_1_2191 or CP102267_1_3132 or CP102267_1_3533

14. 3,4-Dihydroxyphenylethyleneglycol:NAD+ oxidoreductase (rxn03333_c0), EC 1.1.1.1
   NAD + 3,4-Dihydroxyphenylethyleneglycol <=> H+ + NADH + 3,4-Dihydroxymandelaldehyde  (cytosol)
   Genes: CP102267_1_157 or CP102267_1_2191 or CP102267_1_3132 or CP102267_1_3533

15. 3-Methylbutanol:NAD(P) oxidoreductase (rxn03955_c0), EC 1.1.1.1
   NAD + Isoamyl alcohol <=> H+ + NADH + 3-Methylbutanal  (cytosol)
   Genes: CP102267_1_157 or CP102267_1_2191 or CP102267_1_3132 or CP102267_1_3533

16. 1-hydroxymethylnaphthalene:NAD+ oxidoreductase (rxn04726_c0), EC 1.1.1.1
   NAD + 1-Naphthalenemethanol <=> H+ + NADH + 1-Naphthaldehyde  (cytosol)
   Genes: CP102267_1_157 or CP102267_1_2191 or CP102267_1_3132 or CP102267_1_3533

17. (2-naphthyl)methanol:NAD+ oxidoreductase (rxn04736_c0), EC 1.1.1.1
   NAD + (2-Naphthyl)methanol <=> H+ + NADH + 2-Naphthaldehyde  (cytosol)
   Genes: CP102267_1_157 or CP102267_1_2191 or CP102267_1_3132 or CP102267_1_3533

18. Trichloroethanol:NAD+ oxidoreductase (rxn04908_c0), EC 1.1.1.1
   H+ + NADH + Chloral hydrate => H2O + NAD + Trichloroethanol  (cytosol)
   Genes: CP102267_1_157 or CP102267_1_2191 or CP102267_1_3132 or CP102267_1_3533

19. propanal:NAD+ oxidoreductase (CoA-acylating) (rxn09944_c0), EC 1.2.1.87
   NAD + CoA + Propanal <=> H+ + NADH + Propionyl-CoA  (cytosol)
   Genes: CP102267_1_1046

20. alcophosphamide:NAD+ oxidoreductase (rxn11809_c0), EC 1.1.1.1
   H+ + NADH + Aldophosphamide <=> NAD + Alcophosphamide  (cytosol)
   Genes: CP102267_1_157 or CP102267_1_2191 or CP102267_1_3132 or CP102267_1_3533

21. 2-phenyl-1,3-propanediol monocarbamate:NAD+ oxidoreductase (rxn11834_c0), EC 1.1.1.1
   NAD + 2-Phenyl-1,3-propanediol monocarbamate <=> H+ + NADH + 3-Carbamoyl-2-phenylpropionaldehyde  (cytosol)
   Genes: CP102267_1_157 or CP102267_1_2191 or CP102267_1_3132 or CP102267_1_3533

22. 4-hydroxy-5-phenyltetrahydro-1,3-oxazin-2-one:NAD+ oxidoreductase (rxn11838_c0), EC 1.1.1.1
   NAD + 4-Hydroxy-5-phenyltetrahydro-1,3-oxazin-2-one <=> H+ + NADH + 5-Phenyl-1,3-oxazinane-2,4-dione  (cytosol)
   Genes: CP102267_1_157 or CP102267_1_2191 or CP102267_1_3132 or CP102267_1_3533

23. trans-3-Chloro-2-propene-1-ol:NAD+ oxidoreductase (rxn14054_c0), EC 1.1.1.1
   NAD + trans-3-Chloro-2-propene-1-ol <=> H+ + NADH + 3-Chloroallyl aldehyde  (cytosol)
   Genes: CP102267_1_157 or CP102267_1_2191 or CP102267_1_3132 or CP102267_1_3533

24. cis-3-Chloro-2-propene-1-ol:NAD+ oxidoreductase (rxn14089_c0), EC 1.1.1.1
   NAD + cis-3-Chloro-2-propene-1-ol <=> H+ + NADH + cis-3-Chloroallyl aldehyde  (cytosol)
   Genes: CP102267_1_157 or CP102267_1_2191 or CP102267_1_3132 or CP102267_1_3533